Biosynthesis of cofactors - Flavonifractor plautii
KEGG pathway fpla01240
Organism: Flavonifractor plautii (Prokaryotes > Bacteria > Clostridia > Flavonifractor)
Genes are placed on KEGG's reference pathway by orthology. The organism may not use every step.
Class: Pathway map

## Cobalamin biosynthesis, cobyrinate a,c-diamide => cobalamin (module M00122, complete in this genome)
(1) Cob(II)yrinate a,c diamide => Adenosyl cobyrinate a,c diamide. 2 ATP + 2 Cob(II)yrinate a,c diamide + [Reduced NADPH---hemoprotein reductase] <=> 2 Triphosphate + 2 Adenosyl cobyrinate a,c diamide + [Oxidized NADPH---hemoprotein reductase] (R12184, EC 2.5.1.17). Catalysed by cob(I)alamin adenosyltransferase: A4U99_03995.
(2) Adenosyl cobyrinate a,c diamide => Adenosyl cobyrinate hexaamide. Adenosyl cobyrinate a,c diamide + 4 L-Glutamine + 4 ATP + 4 H2O <=> Adenosyl cobyrinate hexaamide + 4 L-Glutamate + 4 Orthophosphate + 4 ADP (R05225, EC 6.3.5.10). Catalysed by adenosylcobyric acid synthase: A4U99_04125.
(3) Adenosyl cobyrinate hexaamide => Adenosyl cobinamide. ATP + Adenosyl cobyrinate hexaamide + (R)-1-Aminopropan-2-ol <=> ADP + Orthophosphate + Adenosyl cobinamide (R07302, EC 6.3.1.10). Catalysed by adenosylcobinamide-phosphate synthase: A4U99_04115.
(4) Adenosyl cobinamide => Adenosyl cobinamide phosphate. Adenosyl cobinamide + ATP <=> Adenosyl cobinamide phosphate + ADP (R05221, EC 2.7.1.156). Catalysed by adenosylcobinamide kinase / adenosylcobinamide-phosphate guanylyltransferase: A4U99_04095, A4U99_04105. Alternatively: Adenosyl cobinamide + GTP <=> Adenosyl cobinamide phosphate + GDP (R06558, EC 2.7.1.156). Catalysed by adenosylcobinamide kinase / adenosylcobinamide-phosphate guanylyltransferase: A4U99_04095, A4U99_04105.
* Alternative to steps 3-4: Adenosyl cobyrinate hexaamide => Adenosyl cobinamide phosphate. Adenosyl cobyrinate hexaamide + D-1-Aminopropan-2-ol O-phosphate + ATP <=> Adenosyl cobinamide phosphate + ADP + Orthophosphate (R06529, EC 6.3.1.10). Catalysed by adenosylcobinamide-phosphate synthase: A4U99_04115.
(5) Adenosyl cobinamide phosphate => Adenosine-GDP-cobinamide. Adenosyl cobinamide phosphate + GTP <=> Adenosine-GDP-cobinamide + Diphosphate (R05222, EC 2.7.7.62). Catalysed by adenosylcobinamide kinase / adenosylcobinamide-phosphate guanylyltransferase: A4U99_04095, A4U99_04105.
(6) New starting compound: Dimethylbenzimidazole => N1-(5-Phospho-alpha-D-ribosyl)-5,6-dimethylbenzimidazole. Nicotinate D-ribonucleotide + Dimethylbenzimidazole <=> Nicotinate + N1-(5-Phospho-alpha-D-ribosyl)-5,6-dimethylbenzimidazole + H+ (R04148, EC 2.4.2.21). Catalysed by nicotinate-nucleotide--dimethylbenzimidazole phosphoribosyltransferase: A4U99_04090.
(7) N1-(5-Phospho-alpha-D-ribosyl)-5,6-dimethylbenzimidazole => alpha-Ribazole. N1-(5-Phospho-alpha-D-ribosyl)-5,6-dimethylbenzimidazole + H2O <=> alpha-Ribazole + Orthophosphate (R04594, EC 3.1.3.73). Catalysed by alpha-ribazole phosphatase: A4U99_04110, A4U99_06370.
(8) Adenosine-GDP-cobinamide + alpha-Ribazole => Cobamide coenzyme. Cobamide coenzyme + GMP <=> Adenosine-GDP-cobinamide + alpha-Ribazole (R05223, EC 2.7.8.26). Catalysed by adenosylcobinamide-GDP ribazoletransferase: A4U99_04100.

## Coenzyme A biosynthesis, pantothenate => CoA (module M00120, complete in this genome)
(1) Pantothenate => D-4'-Phosphopantothenate. ATP + Pantothenate <=> ADP + D-4'-Phosphopantothenate (R03018, EC 2.7.1.33). Catalysed by type III pantothenate kinase: A4U99_00010, A4U99_09275, A4U99_10250.
(2) D-4'-Phosphopantothenate => (R)-4'-Phosphopantothenoyl-L-cysteine. CTP + D-4'-Phosphopantothenate + L-Cysteine <=> CMP + Diphosphate + (R)-4'-Phosphopantothenoyl-L-cysteine (R04231, EC 6.3.2.5). Catalysed by phosphopantothenoylcysteine decarboxylase / phosphopantothenate---cysteine ligase: A4U99_00020.
(3) (R)-4'-Phosphopantothenoyl-L-cysteine => Pantetheine 4'-phosphate. (R)-4'-Phosphopantothenoyl-L-cysteine <=> Pantetheine 4'-phosphate + CO2 (R03269, EC 4.1.1.36). Catalysed by phosphopantothenoylcysteine decarboxylase / phosphopantothenate---cysteine ligase: A4U99_00020.
(4) Pantetheine 4'-phosphate => Dephospho-CoA. ATP + Pantetheine 4'-phosphate <=> Diphosphate + Dephospho-CoA (R03035, EC 2.7.7.3). Catalysed by pantetheine-phosphate adenylyltransferase: A4U99_05475.
(5) Dephospho-CoA => CoA. ATP + Dephospho-CoA <=> ADP + CoA (R00130, EC 2.7.1.24). Catalysed by dephospho-CoA kinase: A4U99_08660.

## C1-unit interconversion, prokaryotes (module M00140, complete in this genome)
(1) Tetrahydrofolate => 5,10-Methylenetetrahydrofolate. 5,10-Methylenetetrahydrofolate + Glycine + H2O <=> Tetrahydrofolate + L-Serine (R00945, EC 2.1.2.1). Catalysed by glycine hydroxymethyltransferase: glyA (A4U99_10235).
(2) 5,10-Methylenetetrahydrofolate <=> 5,10-Methenyltetrahydrofolate. 5,10-Methylenetetrahydrofolate + NADP+ <=> 5,10-Methenyltetrahydrofolate + NADPH (R01220, EC 1.5.1.5). Catalysed by methylenetetrahydrofolate dehydrogenase (NADP+) / methenyltetrahydrofolate cyclohydrolase: A4U99_09860.
(3) 5,10-Methenyltetrahydrofolate <=> 10-Formyltetrahydrofolate. 5,10-Methenyltetrahydrofolate + H2O <=> 10-Formyltetrahydrofolate + H+ (R01655, EC 3.5.4.9). Catalysed by methylenetetrahydrofolate dehydrogenase (NADP+) / methenyltetrahydrofolate cyclohydrolase: A4U99_09860; methenyltetrahydrofolate cyclohydrolase: A4U99_09855.
(4) 10-Formyltetrahydrofolate => Tetrahydrofolate. Tetrahydrofolate + Formate + ATP <=> ADP + Orthophosphate + 10-Formyltetrahydrofolate (R00943, EC 6.3.4.3). Catalysed by formate--tetrahydrofolate ligase: A4U99_09850.

## Cobalamin biosynthesis, anaerobic, uroporphyrinogen III => sirohydrochlorin => cobyrinate a,c-diamide (module M00924, partly present)
(1) Uroporphyrinogen III => Precorrin 2. 2 S-Adenosyl-L-methionine + Uroporphyrinogen III <=> 2 S-Adenosyl-L-homocysteine + Precorrin 2 (R03194, EC 2.1.1.107). Catalysed by uroporphyrinogen III methyltransferase / synthase: A4U99_04175.
(2) Precorrin 2 => Sirohydrochlorin. Reaction R03947. No gene is listed for this step.
(3) Sirohydrochlorin => Cobalt-sirohydrochlorin. Sirohydrochlorin + Cobalt ion <=> Cobalt-sirohydrochlorin + 2 H+ (R05807, EC 4.99.1.3). Catalysed by sirohydrochlorin cobaltochelatase: A4U99_04135.
(4) Cobalt-sirohydrochlorin => Cobalt-factor III. Cobalt-sirohydrochlorin + S-Adenosyl-L-methionine <=> Cobalt-factor III + S-Adenosyl-L-homocysteine (R05808, EC 2.1.1.151). Catalysed by precorrin-2/cobalt-factor-2 C20-methyltransferase: A4U99_04160.
(5) Cobalt-factor III => Cobalt-precorrin 4. S-Adenosyl-L-methionine + Cobalt-factor III + Reduced acceptor <=> S-Adenosyl-L-homocysteine + Cobalt-precorrin 4 + Acceptor (R11580, EC 2.1.1.272). Catalysed by precorrin-3B C17-methyltransferase / cobalt-factor III methyltransferase: A4U99_04070.
(6) Cobalt-precorrin 4 => Cobalt-precorrin 5A. Cobalt-precorrin 4 + S-Adenosyl-L-methionine <=> Cobalt-precorrin 5A + S-Adenosyl-L-homocysteine (R05810, EC 2.1.1.271). Catalysed by precorrin-4/cobalt-precorrin-4 C11-methyltransferase: A4U99_04060.
(7) Cobalt-precorrin 5A => Cobalt-precorrin 5B. Cobalt-precorrin 5A + H2O <=> Cobalt-precorrin 5B + Acetaldehyde (R07772, EC 3.7.1.12). Catalysed by cobalt-precorrin 5A hydrolase: A4U99_04065.
(8) Cobalt-precorrin 5B => Cobalt-precorrin 6. Cobalt-precorrin 5B + S-Adenosyl-L-methionine <=> Cobalt-precorrin 6 + S-Adenosyl-L-homocysteine (R07773, EC 2.1.1.195). Catalysed by cobalt-precorrin-5B (C1)-methyltransferase: A4U99_04055.
(9) Cobalt-precorrin 6 => Cobalt-dihydro-precorrin 6. Cobalt-precorrin 6 + NADH + H+ <=> Cobalt-dihydro-precorrin 6 + NAD+ (R05812, EC 1.3.1.106). Catalysed by precorrin-6A/cobalt-precorrin-6A reductase: A4U99_04075.
(10) Cobalt-dihydro-precorrin 6 => Cobalt-precorrin 7. Cobalt-dihydro-precorrin 6 + S-Adenosyl-L-methionine <=> Cobalt-precorrin 7 + S-Adenosyl-L-homocysteine + CO2 (R07774, EC 2.1.1.196). Catalysed by precorrin-6B C5,15-methyltransferase / cobalt-precorrin-6B C5,C15-methyltransferase: A4U99_04080.
(11) Cobalt-precorrin 7 => Cobalt-precorrin 8. Cobalt-precorrin 7 + S-Adenosyl-L-methionine <=> Cobalt-precorrin 8 + S-Adenosyl-L-homocysteine (R07775, EC 2.1.1.289). Catalysed by precorrin-6B C5,15-methyltransferase / cobalt-precorrin-6B C5,C15-methyltransferase: A4U99_04080.
(12) Cobalt-precorrin 8 <=> Cobyrinate (R05814, EC 5.4.99.60). Catalysed by precorrin-8X/cobalt-precorrin-8 methylmutase: cbiC (A4U99_04130).
(13) Cobyrinate => Cob(II)yrinate a,c diamide. Cobyrinate + 2 L-Glutamine + 2 ATP + 2 H2O <=> Cob(II)yrinate a,c diamide + 2 L-Glutamate + 2 ADP + 2 Orthophosphate (R05815, EC 6.3.5.11). Catalysed by cobyrinic acid a,c-diamide synthase: A4U99_04085.

## Cobalamin biosynthesis, aerobic, uroporphyrinogen III => precorrin 2 => cobyrinate a,c-diamide (module M00925, partly present)
(1) Uroporphyrinogen III => Precorrin 2. Reaction R03194 (A4U99_04175), as in step 1 of module M00924.
(2) Precorrin 2 => Precorrin 3A. S-Adenosyl-L-methionine + Precorrin 2 <=> S-Adenosyl-L-homocysteine + Precorrin 3A + H+ (R03948, EC 2.1.1.130). Catalysed by precorrin-2/cobalt-factor-2 C20-methyltransferase: A4U99_04160.
(3) Precorrin 3A => Precorrin 3B. Reaction R05217. No gene is listed for this step.
(4) Precorrin 3B => Precorrin 4. S-Adenosyl-L-methionine + Precorrin 3B <=> S-Adenosyl-L-homocysteine + Precorrin 4 (R05180, EC 2.1.1.131). Catalysed by precorrin-3B C17-methyltransferase / cobalt-factor III methyltransferase: A4U99_04070.
(5) Precorrin 4 => Precorrin 5. S-Adenosyl-L-methionine + Precorrin 4 <=> S-Adenosyl-L-homocysteine + Precorrin 5 (R05181, EC 2.1.1.133). Catalysed by precorrin-4/cobalt-precorrin-4 C11-methyltransferase: A4U99_04060.
(6) Precorrin 5 => Precorrin 6X. Reaction R05219. No gene is listed for this step.
(7) Precorrin 6X => Precorrin 6Y. Precorrin 6Y + NADP+ <=> Precorrin 6X + NADPH + H+ (R05150, EC 1.3.1.54). Catalysed by precorrin-6A/cobalt-precorrin-6A reductase: A4U99_04075.
(8) Precorrin 6Y => Precorrin 8X. 2 S-Adenosyl-L-methionine + Precorrin 6Y <=> 2 S-Adenosyl-L-homocysteine + Precorrin 8X + CO2 (R05149, EC 2.1.1.132). Catalysed by precorrin-6B C5,15-methyltransferase / cobalt-precorrin-6B C5,C15-methyltransferase: A4U99_04080.
(9) Precorrin 8X <=> Hydrogenobyrinate (R05177, EC 5.4.99.61). Catalysed by precorrin-8X/cobalt-precorrin-8 methylmutase: cbiC.
(10) Hydrogenobyrinate => Hydrogenobyrinate a,c diamide. Hydrogenobyrinate + 2 L-Glutamine + 2 ATP + 2 H2O <=> Hydrogenobyrinate a,c diamide + 2 Orthophosphate + 2 L-Glutamate + 2 ADP (R05224, EC 6.3.5.9). Catalysed by cobyrinic acid a,c-diamide synthase: A4U99_04085.
(11) Hydrogenobyrinate a,c diamide => Cob(II)yrinate a,c diamide. Hydrogenobyrinate a,c diamide + Cobalt ion + ATP + H2O <=> Cob(II)yrinate a,c diamide + Orthophosphate + ADP + H+ (R05227, EC 6.6.1.2). Catalysed by cobaltochelatase CobN: A4U99_15970.

## De novo pyrimidine biosynthesis, glutamine (+ PRPP) => UMP (module M00051, partly present)
(1) L-Glutamine => Carbamoyl phosphate. 2 ATP + L-Glutamine + HCO3- + H2O <=> 2 ADP + Orthophosphate + L-Glutamate + Carbamoyl phosphate (R00575, EC 6.3.5.5). Catalysed by carbamoyl-phosphate synthase large subunit: A4U99_07085; carbamoyl-phosphate synthase small subunit: A4U99_07080.
(2) Carbamoyl phosphate => N-Carbamoyl-L-aspartate. Carbamoyl phosphate + L-Aspartate <=> Orthophosphate + N-Carbamoyl-L-aspartate (R01397, EC 2.1.3.2). Catalysed by aspartate carbamoyltransferase catalytic subunit: A4U99_13080.
(3) N-Carbamoyl-L-aspartate => (S)-Dihydroorotate. (S)-Dihydroorotate + H2O <=> N-Carbamoyl-L-aspartate (R01993, EC 3.5.2.3). Catalysed by dihydroorotase: A4U99_10170.
(4) (S)-Dihydroorotate => Orotate. (S)-Dihydroorotate + NAD+ <=> Orotate + H+ + NADH (R01869, EC 1.3.1.14). Catalysed by dihydroorotate dehydrogenase electron transfer subunit: A4U99_10160; dihydroorotate dehydrogenase (NAD+) catalytic subunit: A4U99_10155.
(5) Orotate + 5-Phospho-alpha-D-ribose 1-diphosphate => Orotidine 5'-phosphate. Orotidine 5'-phosphate + Diphosphate <=> Orotate + 5-Phospho-alpha-D-ribose 1-diphosphate (R01870, EC 2.4.2.10). Catalysed by orotate phosphoribosyltransferase: A4U99_05365.
(6) Orotidine 5'-phosphate => UMP. Orotidine 5'-phosphate <=> UMP + CO2 (R00965, EC 4.1.1.23). Catalysed by orotidine-5'-phosphate decarboxylase: A4U99_10165.

## Heme biosynthesis, plants and bacteria, glutamate => heme (module M00121, partly present)
(1) L-Glutamate => L-Glutamyl-tRNA(Glu). tRNA(Glu) + L-Glutamate + ATP <=> L-Glutamyl-tRNA(Glu) + Diphosphate + AMP (R05578, EC 6.1.1.17). Catalysed by glutamyl-tRNA synthetase: A4U99_07260, A4U99_10295.
(2) L-Glutamyl-tRNA(Glu) => (S)-4-Amino-5-oxopentanoate. L-Glutamyl-tRNA(Glu) + NADPH + H+ <=> (S)-4-Amino-5-oxopentanoate + tRNA(Glu) + NADP+ (R04109, EC 1.2.1.70). Catalysed by glutamyl-tRNA reductase: A4U99_04165.
(3) (S)-4-Amino-5-oxopentanoate => 5-Aminolevulinate. 5-Aminolevulinate <=> (S)-4-Amino-5-oxopentanoate (R02272, EC 5.4.3.8). Catalysed by glutamate-1-semialdehyde 2,1-aminomutase: A4U99_04185.
(4) 5-Aminolevulinate => Porphobilinogen. 2 5-Aminolevulinate <=> Porphobilinogen + 2 H2O (R00036, EC 4.2.1.24). Catalysed by porphobilinogen synthase: A4U99_04180.
(5) Porphobilinogen => Hydroxymethylbilane. 4 Porphobilinogen + H2O <=> Hydroxymethylbilane + 4 Ammonia (R00084, EC 2.5.1.61). Catalysed by hydroxymethylbilane synthase: A4U99_04170.
(6) Hydroxymethylbilane => Uroporphyrinogen III. Hydroxymethylbilane <=> Uroporphyrinogen III + H2O (R03165, EC 4.2.1.75). Catalysed by uroporphyrinogen III methyltransferase / synthase: A4U99_04175.
(7) Uroporphyrinogen III => Coproporphyrinogen III. Reaction R03197. No gene is listed for this step.
(8) Coproporphyrinogen III => Protoporphyrinogen IX. Reaction R03220 or R06895. No gene is listed for this step.
(9) Protoporphyrinogen IX => Protoporphyrin. Reaction R03222 or R09489 or R12605. No gene is listed for this step.
(10) Protoporphyrin => Heme. Reaction R00310. No gene is listed for this step.

## Pimeloyl-ACP biosynthesis, BioC-BioH pathway, malonyl-ACP => pimeloyl-ACP (module M00572, partly present)
(1) Malonyl-[acyl-carrier protein] => Malonyl-[acp] methyl ester. Reaction R09543. No gene is listed for this step.
(2) Malonyl-[acp] methyl ester => 3-Ketoglutaryl-[acp] methyl ester. Malonyl-[acp] methyl ester + Malonyl-[acyl-carrier protein] <=> 3-Ketoglutaryl-[acp] methyl ester + CO2 + Acyl-carrier protein (R10115, EC 2.3.1.179). Catalysed by 3-oxoacyl-[acyl-carrier-protein] synthase II: A4U99_11880.
(3) 3-Ketoglutaryl-[acp] methyl ester => 3-Hydroxyglutaryl-[acp] methyl ester. 3-Ketoglutaryl-[acp] methyl ester + NADPH + H+ <=> 3-Hydroxyglutaryl-[acp] methyl ester + NADP+ (R10116, EC 1.1.1.100). Catalysed by 3-oxoacyl-[acyl-carrier protein] reductase: A4U99_06830, A4U99_11875, A4U99_17540.
(4) 3-Hydroxyglutaryl-[acp] methyl ester => Enoylglutaryl-[acp] methyl ester. 3-Hydroxyglutaryl-[acp] methyl ester <=> Enoylglutaryl-[acp] methyl ester + H2O (R10117, EC 4.2.1.59). Catalysed by 3-hydroxyacyl-[acyl-carrier-protein] dehydratase: A4U99_00490, A4U99_11885.
(5) Enoylglutaryl-[acp] methyl ester => Glutaryl-[acp] methyl ester. Reaction R10118. No gene is listed for this step.
(6) Glutaryl-[acp] methyl ester => 3-Ketopimeloyl-[acp] methyl ester. Glutaryl-[acp] methyl ester + Malonyl-[acyl-carrier protein] <=> 3-Ketopimeloyl-[acp] methyl ester + CO2 + Acyl-carrier protein (R10119, EC 2.3.1.179). Catalysed by 3-oxoacyl-[acyl-carrier-protein] synthase II: A4U99_11880.
(7) 3-Ketopimeloyl-[acp] methyl ester => 3-Hydroxypimeloyl-[acp] methyl ester. 3-Ketopimeloyl-[acp] methyl ester + NADPH + H+ <=> 3-Hydroxypimeloyl-[acp] methyl ester + NADP+ (R10120, EC 1.1.1.100). Catalysed by 3-oxoacyl-[acyl-carrier protein] reductase: A4U99_06830, A4U99_11875, A4U99_17540.
(8) 3-Hydroxypimeloyl-[acp] methyl ester => Enoylpimeloyl-[acp] methyl ester. 3-Hydroxypimeloyl-[acp] methyl ester <=> Enoylpimeloyl-[acp] methyl ester + H2O (R10121, EC 4.2.1.59). Catalysed by 3-hydroxyacyl-[acyl-carrier-protein] dehydratase: A4U99_00490, A4U99_11885.
(9) Enoylpimeloyl-[acp] methyl ester => Pimeloyl-[acyl-carrier protein] methyl ester. Reaction R10122. No gene is listed for this step.
(10) Pimeloyl-[acyl-carrier protein] methyl ester => Pimeloyl-[acyl-carrier protein]. Reaction R09725. No gene is listed for this step.

## Adenine ribonucleotide biosynthesis, IMP => ADP,ATP (module M00049, partly present)
(1) IMP => N6-(1,2-Dicarboxyethyl)-AMP. GTP + IMP + L-Aspartate <=> GDP + Orthophosphate + N6-(1,2-Dicarboxyethyl)-AMP (R01135, EC 6.3.4.4). Catalysed by adenylosuccinate synthase: A4U99_06140.
(2) N6-(1,2-Dicarboxyethyl)-AMP => AMP. N6-(1,2-Dicarboxyethyl)-AMP <=> Fumarate + AMP (R01083, EC 4.3.2.2). Catalysed by adenylosuccinate lyase: A4U99_09290.
(3) AMP => ADP. ATP + AMP <=> 2 ADP (R00127, EC 2.7.4.3). Catalysed by adenylate kinase: A4U99_01910.
(4) ADP => ATP. Reaction R00331. No gene is listed for this step.

## Pyrimidine ribonucleotide biosynthesis, UMP => UDP/UTP,CDP/CTP (module M00052, partly present)
(1) UMP <=> UDP. ATP + UMP <=> ADP + UDP (R00158, EC 2.7.4.22). Catalysed by uridylate kinase: A4U99_08825.
(2) UDP <=> UTP. Reaction R00156. No gene is listed for this step.
(3) UTP => CTP. ATP + UTP + Ammonia <=> ADP + Orthophosphate + CTP (R00571, EC 6.3.4.2). Catalysed by CTP synthase: A4U99_11010. Alternatively: ATP + UTP + L-Glutamine + H2O <=> ADP + Orthophosphate + CTP + L-Glutamate (R00573, EC 6.3.4.2). Catalysed by CTP synthase: A4U99_11010.
(4) CTP <=> CDP. Reaction R00570. No gene is listed for this step.

## NAD biosynthesis, aspartate => quinolinate => NAD (module M00115, partly present)
(1) L-Aspartate => Iminoaspartate. Reaction R00481 or R07410 or R07407. No gene is listed for this step.
(2) Iminoaspartate => Quinolinate. Reaction R04292. No gene is listed for this step.
(3) Quinolinate => Nicotinate D-ribonucleotide. Nicotinate D-ribonucleotide + Diphosphate + CO2 <=> Quinolinate + 5-Phospho-alpha-D-ribose 1-diphosphate (R03348, EC 2.4.2.19). Catalysed by nicotinate-nucleotide pyrophosphorylase (carboxylating): A4U99_15570.
(4) Nicotinate D-ribonucleotide => Deamino-NAD+. ATP + Nicotinate D-ribonucleotide <=> Diphosphate + Deamino-NAD+ (R03005, EC 2.7.7.18). Catalysed by nicotinate-nucleotide adenylyltransferase: A4U99_12750.
(5) Deamino-NAD+ => NAD+. ATP + Deamino-NAD+ + L-Glutamine + H2O <=> AMP + Diphosphate + NAD+ + L-Glutamate (R00257, EC 6.3.5.1). Catalysed by NAD+ synthase (glutamine-hydrolysing): A4U99_02000.

## Further reactions
* Riboflavin => FMN. ATP + Riboflavin <=> ADP + FMN (R00549, EC 2.7.1.26). Catalysed by riboflavin kinase / FMN adenylyltransferase: A4U99_16440.
* FMN => FAD. ATP + FMN <=> Diphosphate + FAD (R00161, EC 2.7.7.2). Catalysed by riboflavin kinase / FMN adenylyltransferase: A4U99_16440.
* Adenylyl-[sulfur-carrier protein] => Thiocarboxy-[sulfur-carrier protein]. [Enzyme]-S-sulfanylcysteine + Adenylyl-[sulfur-carrier protein] + Reduced acceptor <=> AMP + Thiocarboxy-[sulfur-carrier protein] + [Enzyme]-cysteine + Acceptor (R07461, EC 2.8.1.4). Catalysed by tRNA uracil 4-sulfurtransferase: A4U99_17615.
* 2,5-Diamino-6-(5-phospho-D-ribosylamino)pyrimidin-4(3H)-one => 2,5-Diamino-6-(5-phospho-D-ribitylamino)pyrimidin-4(3H)-one. 2,5-Diamino-6-(5-phospho-D-ribosylamino)pyrimidin-4(3H)-one + NADH + H+ <=> 2,5-Diamino-6-(5-phospho-D-ribitylamino)pyrimidin-4(3H)-one + NAD+ (R09375, EC 1.1.1.302). Catalysed by 2,5-diamino-6-(ribosylamino)-4(3H)-pyrimidinone 5'-phosphate reductase: A4U99_18140.
* 2,5-Diamino-6-(5-phospho-D-ribosylamino)pyrimidin-4(3H)-one => 2,5-Diamino-6-(5-phospho-D-ribitylamino)pyrimidin-4(3H)-one. 2,5-Diamino-6-(5-phospho-D-ribosylamino)pyrimidin-4(3H)-one + NADPH + H+ <=> 2,5-Diamino-6-(5-phospho-D-ribitylamino)pyrimidin-4(3H)-one + NADP+ (R09376, EC 1.1.1.302). Catalysed by 2,5-diamino-6-(ribosylamino)-4(3H)-pyrimidinone 5'-phosphate reductase: A4U99_18140.
* D-Fructose 6-phosphate => D-Mannose 6-phosphate. D-Mannose 6-phosphate <=> D-Fructose 6-phosphate (R00772, EC 5.3.1.8). Catalysed by mannose-6-phosphate isomerase: A4U99_07185.
* Dihydrofolate <=> Tetrahydrofolate. Tetrahydrofolate + NAD+ <=> Dihydrofolate + NADH + H+ (R00936, EC 1.5.1.3). Catalysed by dihydrofolate reductase: A4U99_02155.
* Dihydrofolate <=> Tetrahydrofolate. Tetrahydrofolate + NADP+ <=> Dihydrofolate + NADPH + H+ (R00939, EC 1.5.1.3). Catalysed by dihydrofolate reductase: A4U99_02155.
* D-Glucose 1-phosphate => UDP-glucose. UTP + D-Glucose 1-phosphate <=> Diphosphate + UDP-glucose (R00289, EC 2.7.7.9). Catalysed by UTP--glucose-1-phosphate uridylyltransferase: A4U99_14110.
* 2-Oxo-3-hydroxy-4-phosphobutanoate <=> O-Phospho-4-hydroxy-L-threonine. O-Phospho-4-hydroxy-L-threonine + 2-Oxoglutarate <=> 2-Oxo-3-hydroxy-4-phosphobutanoate + L-Glutamate (R05085, EC 2.6.1.52). Catalysed by phosphoserine aminotransferase: A4U99_03605.
* 2-Dehydropantoate => (R)-Pantoate. (R)-Pantoate + NADP+ <=> 2-Dehydropantoate + NADPH + H+ (R02472, EC 1.1.1.169). Catalysed by 2-dehydropantoate 2-reductase: A4U99_15795.
* Thiamin monophosphate => Thiamine. Thiamin monophosphate + H2O <=> Thiamine + Orthophosphate (R02135, EC 3.1.3.1). Catalysed by alkaline phosphatase: A4U99_12870.
* Thiamine => Thiamin diphosphate. ATP + Thiamine <=> AMP + Thiamin diphosphate (R00619, EC 2.7.6.2). Catalysed by thiamine pyrophosphokinase: A4U99_09230.
* L-Valine <=> 3-Methyl-2-oxobutanoic acid. L-Valine + 2-Oxoglutarate <=> 3-Methyl-2-oxobutanoic acid + L-Glutamate (R01214, EC 2.6.1.42). Catalysed by branched-chain amino acid aminotransferase: A4U99_00860.
* 3-Aminopropanal => beta-Alanine. 3-Aminopropanal + NAD+ + H2O <=> beta-Alanine + NADH + H+ (R00904, EC 1.2.1.3). Catalysed by aldehyde dehydrogenase (NAD+): A4U99_05100.
* 7,8-Dihydroneopterin 3'-triphosphate => 7,8-Dihydroneopterin. 7,8-Dihydroneopterin 3'-triphosphate + 3 H2O <=> 7,8-Dihydroneopterin + 3 Orthophosphate (R04620, EC 3.1.3.1). Catalysed by alkaline phosphatase: A4U99_12870.
* NAD+ => NADP+. ATP + NAD+ <=> ADP + NADP+ (R00104, EC 2.7.1.23). Catalysed by NAD+ kinase: A4U99_09620.
* Dihydrofolate <=> Folate. Dihydrofolate + NAD+ <=> Folate + NADH + H+ (R02235, EC 1.5.1.3). Catalysed by dihydrofolate reductase: A4U99_02155.
* Folate => Tetrahydrofolate. Tetrahydrofolate + 2 NAD+ <=> Folate + 2 NADH + 2 H+ (R00937, EC 1.5.1.3). Catalysed by dihydrofolate reductase: A4U99_02155.
* Folate => Tetrahydrofolate. Tetrahydrofolate + 2 NADP+ <=> Folate + 2 NADPH + 2 H+ (R00940, EC 1.5.1.3). Catalysed by dihydrofolate reductase: A4U99_02155.
* Dihydrofolate <=> Folate. Dihydrofolate + NADP+ <=> Folate + NADPH + H+ (R02236, EC 1.5.1.3). Catalysed by dihydrofolate reductase: A4U99_02155.
* Enzyme N6-(dihydrolipoyl)lysine <=> Enzyme N6-(lipoyl)lysine. Enzyme N6-(dihydrolipoyl)lysine + NAD+ <=> Enzyme N6-(lipoyl)lysine + NADH + H+ (R07618, EC 1.8.1.4). Catalysed by dihydrolipoyl dehydrogenase: A4U99_06850, A4U99_13640, A4U99_15015.
* Pyridoxal <=> Pyridoxal phosphate. ATP + Pyridoxal <=> ADP + Pyridoxal phosphate (R00174, EC 2.7.1.35). Catalysed by pyridoxine kinase: A4U99_15070.
* L-Methionine => S-Adenosyl-L-methionine. Orthophosphate + Diphosphate + S-Adenosyl-L-methionine <=> ATP + L-Methionine + H2O (R00177, EC 2.5.1.6). Catalysed by S-adenosylmethionine synthetase: A4U99_04040.
* Nicotinate => Nicotinate D-ribonucleotide. Nicotinate D-ribonucleotide + Diphosphate + ADP + Orthophosphate <=> Nicotinate + 5-Phospho-alpha-D-ribose 1-diphosphate + ATP + H2O + H+ (R01724, EC 6.3.4.21). Catalysed by nicotinate phosphoribosyltransferase: A4U99_02365.
* Cob(I)alamin => Cobamide coenzyme. ATP + Cob(I)alamin <=> Triphosphate + Cobamide coenzyme (R01492, EC 2.5.1.154, 2.5.1.17). Catalysed by ethanolamine utilization cobalamin adenosyltransferase: A4U99_02275, A4U99_13280; cob(I)alamin adenosyltransferase: A4U99_03995.
* Pyridoxine <=> Pyridoxine phosphate. ATP + Pyridoxine <=> ADP + Pyridoxine phosphate (R01909, EC 2.7.1.35). Catalysed by pyridoxine kinase: A4U99_15070.
* L-Cysteine => [Enzyme]-S-sulfanylcysteine. [Enzyme]-cysteine + L-Cysteine <=> [Enzyme]-S-sulfanylcysteine + L-Alanine (R07460, EC 2.8.1.7). Catalysed by cysteine desulfurase: A4U99_04240, A4U99_10370, A4U99_16590.
* Octanoic acid => [Lipoyl-carrier protein E2]-N6-octanoyl-L-lysine. ATP + Octanoic acid + Lipoyl-carrier protein E2 <=> [Lipoyl-carrier protein E2]-N6-octanoyl-L-lysine + AMP + Diphosphate (R12429, EC 6.3.1.20). Catalysed by lipoate---protein ligase: A4U99_06090, A4U99_06860, A4U99_13565.
* 7,8-Dihydrobiopterin => Tetrahydrobiopterin. Tetrahydrobiopterin + NADP+ <=> 7,8-Dihydrobiopterin + NADPH + H+ (R11765, EC 1.5.1.3). Catalysed by dihydrofolate reductase: A4U99_02155.

## Modules complete in this genome
* C1-unit interconversion, prokaryotes (M00140)
* Coenzyme A biosynthesis, pantothenate => CoA (M00120)
* Cobalamin biosynthesis, cobyrinate a,c-diamide => cobalamin (M00122)
